One subsystem of Path2Models BMID000000140974, a genome-scale metabolic model of Nitrosomonas eutropha (strain C91): 1 reaction and 4 genes.
The model assigns no subsystems; reactions are grouped by the KEGG pathway of their KEGG reaction, so a group may be only a fragment of its pathway. Arrows are two-way because the pipeline did not curate directions.

1. Linoleoyl-CoA,hydrogen-donor:oxygen oxidoreductase, EC 1.14.19.-, 1.14.19.3
   2 H2O + gamma-linolenate + an oxidized electron acceptor <=> AH2 + linoleate + dioxygen  (intracellular)
   Genes: MetaCyc_GHT6_275_MONOMER or MetaCyc_GHT6_652_MONOMER or MetaCyc_GHT6_796_MONOMER or MetaCyc_GHT6_1728_MONOMER

Subsystem: Linoleic acid metabolism